Tricarboxylic acid cycle and glyoxylate/dicarboxylate metabolism in Homo sapiens
Subsystem of blankName (saracardoso/Metabolic_Models), a genome-scale metabolic model of Homo sapiens. It holds 47 reactions and 53 genes.

1. MAR04111, EC 1.1.1.42
   H+ + oxalosuccinate -> AKG + CO2  (cytosol)
   Genes: IDH1 or IDH2
   Evidence: PMID 16489927, 9866202
   KEGG R00268; MetaNetX MNXR105305 Closed in the default model.

2. MAR04112, EC 1.1.1.42
   H+ + oxalosuccinate -> AKG + CO2  (mitochondria)
   Genes: IDH1 or IDH2
   Evidence: PMID 16489927, 9866202
   KEGG R00268; MetaNetX MNXR105305 Closed in the default model.

3. MAR04209, EC 1.2.4.2
   AKG + H+ + thiamin-PP -> 3-carboxy-1-hydroxypropyl-ThPP + CO2  (mitochondria)
   Genes: OGDH or DHTKD1 or OGDHL
   Evidence: PMID 10676873, 3207422
   KEGG R00621; MetaNetX MNXR105310 Closed in the default model.

4. MAR06413, EC 1.2.4.2
   3-carboxy-1-hydroxypropyl-ThPP + lipoamide -> S-succinyldihydrolipoamide + thiamin-PP  (mitochondria)
   Genes: OGDH or DHTKD1 or OGDHL
   Evidence: PMID 10676873
   KEGG R03316; MetaNetX MNXR105357, MNXR108089 Closed in the default model.

5. MAR06414, EC 2.3.1.61
   CoA + S-succinyldihydrolipoamide -> dihydrolipoamide + succinyl-CoA  (mitochondria)
   Genes: DLST
   Evidence: PMID 8076640, 9620315
   KEGG R02570; MetaNetX MNXR107585, MNXR95656 Closed in the default model.

6. MAR03787, EC 2.8.3.5
   acetoacetate + succinyl-CoA -> acetoacetyl-CoA + succinate  (mitochondria)
   Genes: OXCT1 or OXCT2
   Evidence: PMID 8751852
   Rhea 25481, 25480; KEGG R00410; MetaNetX MNXR102148 Closed in the default model.

7. MAR04147, EC 6.2.1.4
   CoA + GTP + succinate <-> GDP + Pi + succinyl-CoA  (mitochondria)
   Genes: (SUCLG1 and SUCLG2) or (SUCLA2 and SUCLG1)
   Evidence: PMID 2943604, 3422742, 3956747, 9765291
   Rhea 22123, 22120; KEGG R00432; MetaNetX MNXR104637

8. MAR04152, EC 6.2.1.5
   ADP + Pi + succinyl-CoA <-> ATP + CoA + succinate  (mitochondria)
   Genes: (SUCLG1 and SUCLG2) or (SUCLA2 and SUCLG1)
   Evidence: PMID 2943604, 3956747, 9765291
   Rhea 17664, 17661; KEGG R00405; MetaNetX MNXR104635

9. MAR04652, EC 1.3.5.1
   fumarate + ubiquinol <-> succinate + ubiquinone  (mitochondria)
   Genes: SDHA and SDHB and SDHC and SDHD
   Evidence: PMID 2843227
   KEGG R02164; MetaNetX MNXR107340

10. MAR08743, EC 1.3.5.1
   FADH2 + fumarate <-> FAD + succinate  (mitochondria)
   Genes: SDHA and SDHB and SDHC and SDHD
   KEGG R00408; MetaNetX MNXR99636

11. MAR05297, EC 1.2.4.2
   AKG + CoA + NAD+ -> CO2 + NADH + succinyl-CoA  (mitochondria)
   Genes: DLD and OGDH and DLST
   Evidence: PMID 18004749, 18206986, 3207422
   KEGG R08549; MetaNetX MNXR95655 Closed in the default model.

12. MAR06411, EC 1.2.4.2
   AKG + H+ + lipoamide -> CO2 + S-succinyldihydrolipoamide  (mitochondria)
   Genes: OGDH or DHTKD1 or OGDHL
   Evidence: PMID 10676873
   KEGG R01700; MetaNetX MNXR107130, MNXR95657 Closed in the default model.

13. MAR04113, EC 1.1.1.42
   H+ + oxalosuccinate -> AKG + CO2  (peroxisome)
   Genes: IDH1 or IDH2
   Evidence: PMID 16489927, 9866202
   KEGG R00268; MetaNetX MNXR105305 Closed in the default model.

14. MAR04149, EC 2.3.3.8
   ATP + citrate + CoA -> acetyl-CoA + ADP + OAA + Pi  (cytosol)
   Genes: ACLY
   Evidence: PMID 1371749, 7417478
   Rhea 21162, 21160; KEGG R00352; MetaNetX MNXR95268

15. MAR04139, EC 1.1.1.37
   H+ + NADH + OAA -> malate + NAD+  (cytosol)
   Genes: MDH1 or MDH1B
   Evidence: PMID 6625603, 7305925
   KEGG R00342; MetaNetX MNXR101439 Closed in the default model.

16. MAR04408, EC 4.2.1.2
   fumarate + H2O <-> malate  (cytosol)
   Genes: FH
   Evidence: PMID 7287666
   KEGG R01082; MetaNetX MNXR99705

17. MAR04410, EC 4.2.1.2
   fumarate + H2O <-> malate  (mitochondria)
   Genes: FH
   Evidence: PMID 7287666
   KEGG R01082; MetaNetX MNXR99705

18. MAR04141, EC 1.1.1.37
   H+ + NADH + OAA <-> malate + NAD+  (mitochondria)
   Genes: MDH2
   Evidence: PMID 6625603, 7305925
   Rhea 21435, 21432; KEGG R00342; MetaNetX MNXR101439

19. MAR04454, EC 4.2.1.3
   citrate <-> isocitrate  (cytosol)
   Genes: ACO1 or IREB2
   Evidence: PMID 15263083, 16511074
   KEGG R01324; MetaNetX MNXR95384

20. MAR00710, EC 1.1.1.42
   isocitrate + NADP+ -> AKG + CO2 + NADPH  (cytosol)
   Genes: IDH1 or IDH2
   Evidence: PMID 10521434, 15173171
   KEGG R00267; MetaNetX MNXR100781 Closed in the default model.

21. MAR04458, EC 4.2.1.3
   cis-aconitate + H2O -> citrate  (mitochondria)
   Genes: ACO2 or ACO1
   Evidence: PMID 15263083, 16511074
   Rhea 10231, 10228; KEGG R01325; MetaNetX MNXR105321, MNXR95386 Closed in the default model.

22. MAR04145, EC 2.3.3.1, 2.3.3.3
   citrate + CoA + H+ <-> acetyl-CoA + H2O + OAA  (mitochondria)
   Genes: CS
   Evidence: PMID 12549038
   Rhea 16848, 16845; KEGG R00351; MetaNetX MNXR96920

23. MAR04456, EC 4.2.1.3
   citrate -> isocitrate  (mitochondria)
   Genes: ACO2 or ACO1
   Evidence: PMID 15263083, 16511074
   KEGG R01324; MetaNetX MNXR95384 Closed in the default model.

24. MAR03957, EC 1.1.1.41
   isocitrate + NAD+ -> AKG + CO2 + NADH  (mitochondria)
   Genes: IDH3G or IDH3B or IDH3A
   KEGG R00709; MetaNetX MNXR100782 Closed in the default model.

25. MAR03958, EC 1.1.1.42
   isocitrate + NADP+ -> AKG + CO2 + NADPH  (mitochondria)
   Genes: IDH1 or IDH2
   KEGG R00267; MetaNetX MNXR100781 Closed in the default model.

26. MAR05294, EC 4.1.-.-
   citrate -> acetate + OAA  (mitochondria)
   Genes: CLYBL
   Evidence: PMID 11741334
   Rhea 10761, 10760; KEGG R00362; MetaNetX MNXR96731

27. MAR04465, EC 1.1.1.79, 1.1.1.81
   H+ + hydroxypyruvate + NADPH -> glycerate + NADP+  (cytosol)
   Genes: GRHPR
   Evidence: PMID 2689175, 4835376, 8120891, 9463747
   KEGG R01392; MetaNetX MNXR100336

28. MAR08781
   ATP + glycerate -> 2-phospho-D-glycerate + ADP + H+  (cytosol)
   KEGG R08572; MetaNetX MNXR100329 Closed in the default model.

29. MAR04585, EC 1.1.1.42
   H+ + NADPH + oxalosuccinate -> isocitrate + NADP+  (cytosol)
   Genes: IDH1 or IDH2
   Evidence: PMID 10521434, 16489927, 9866202
   KEGG R01899; MetaNetX MNXR105340 Closed in the default model.

30. MAR04586, EC 1.1.1.42
   H+ + NADPH + oxalosuccinate -> isocitrate + NADP+  (mitochondria)
   Genes: IDH1 or IDH2
   Evidence: PMID 10521434, 16489927, 9866202
   KEGG R01899; MetaNetX MNXR105340 Closed in the default model.

31. MAR04587, EC 1.1.1.42
   H+ + NADPH + oxalosuccinate -> isocitrate + NADP+  (peroxisome)
   Genes: IDH1 or IDH2
   Evidence: PMID 10521434, 16489927, 9866202
   KEGG R01899; MetaNetX MNXR105340 Closed in the default model.

32. MAR04588, EC 1.1.1.42
   H+ + NADH + oxalosuccinate -> isocitrate + NAD+  (mitochondria)
   Genes: IDH1 or IDH2
   Evidence: PMID 10521434, 16489927, 18484410, 9866202
   MetaNetX MNXR105341 Closed in the default model.

33. MAR04589, EC 4.2.1.3
   cis-aconitate + H2O -> isocitrate  (mitochondria)
   Genes: ACO2 or ACO1
   Evidence: PMID 15263083, 16511074
   KEGG R01900; MetaNetX MNXR105342, MNXR95387 Closed in the default model.

34. MAR07706, EC 1.1.3.15
   glycolate + O2 -> glyoxalate + H2O2  (peroxisome)
   Genes: HAO1 or HAO2
   KEGG R00475; MetaNetX MNXR100338 Closed in the default model.

35. MAR07704, EC 1.1.3.15
   glyoxalate + H2O + O2 -> H+ + H2O2 + oxalate  (peroxisome)
   Genes: HAO1 or HAO2
   KEGG R00466; MetaNetX MNXR100305 Closed in the default model.

36. MAR08772, EC 2.7.1.3
   ATP + D-xylulose -> ADP + D-xylulose-1-phosphate + H+  (cytosol)
   Genes: KHK
   MetaNetX MNXR100937 Closed in the default model.

37. MAR08773, EC 4.1.2.13
   D-xylulose-1-phosphate -> DHAP + glycolaldehyde  (cytosol)
   Genes: ALDOC or ALDOB or ALDOA or LOC112694756
   KEGG R01785; MetaNetX MNXR99465 Closed in the default model.

38. MAR08775, EC 1.2.1.4, 1.2.1.5
   glycolaldehyde + H2O + NAD+ -> glycolate + 2 H+ + NADH  (cytosol)
   Genes: ALDH3B1 or ALDH3A2 or ALDH3A1 or ALDH3B2 or ALDH9A1 or ALDH7A1 or ALDH1A3
   Rhea 20002, 20001; KEGG R01333; MetaNetX MNXR100065

39. MAR08774
   H+ + hydroxypyruvate -> CO2 + glycolaldehyde  (cytosol)
   KEGG R01393; MetaNetX MNXR100700

40. MAR08777
   H+ + hydroxypyruvate -> CO2 + glycolaldehyde  (mitochondria)
   KEGG R01393; MetaNetX MNXR100700 Closed in the default model.

41. MAR08778, EC 1.2.1.3
   glycolaldehyde + H2O + NAD+ -> glycolate + 2 H+ + NADH  (mitochondria)
   Genes: ALDH3A2 or ALDH2 or ALDH1B1 or ALDH9A1 or ALDH7A1
   Rhea 20002, 20001; KEGG R01333; MetaNetX MNXR100064 Closed in the default model.

42. MAR08779
   glyoxalate + H+ + NADPH -> glycolate + NADP+  (mitochondria)
   Genes: GRHPR
   KEGG R00465; MetaNetX MNXR100332

43. MAR08780, EC 1.1.1.27
   glyoxalate + H2O + NAD+ -> 2 H+ + NADH + oxalate  (cytosol)
   Genes: LDHB or UEVLD or LDHC or LDHAL6A or LDHD or LDHAL6B
   MetaNetX MNXR100304

44. MAR08782, EC 1.1.1.79, 1.1.1.81
   H+ + hydroxypyruvate + NADH -> glycerate + NAD+  (cytosol)
   Genes: GRHPR
   KEGG R01388; MetaNetX MNXR100325, MNXR100701

45. Hydroxypyruvate Reductase (NADH), EC 1.1.1.27
   3 H+ + 2 hydroxypyruvate + NADH -> NAD+ + 2 (S)-Glycerate  (cytosol)
   Genes: (LDHB and LDHA) or LDHB or LDHA or LDHC or LDHAL6A or LDHD or LDHAL6B
   Evidence: PMID 14635115, 5635456
   MetaNetX MNXR100701

46. Malate Dehydrogenase, Peroxisomal
   NAD+ + malate <-> H+ + NADH + OAA  (peroxisome)
   Evidence: PMID 17173541
   MetaNetX MNXR101439

47. Citrate Lyase, EC 4.1.3.6
   citrate -> acetate + OAA  (cytosol)
   Genes: CLYBL
   Evidence: PMID 11741334
   Rhea 10761, 10760; MetaNetX MNXR96731

Genes: IDH1, IDH2, OXCT1, OXCT2, IDH3G, IDH3B, IDH3A, MDH1, MDH1B, MDH2, CS, SUCLG1, SUCLG2, SUCLA2, ACLY, OGDH, DHTKD1, OGDHL, FH, ACO1, IREB2, ACO2, GRHPR, SDHA, SDHB, SDHC, SDHD, CLYBL, DLD, DLST, HAO1, HAO2, KHK, ALDOC, ALDOB, ALDOA, LOC112694756, ALDH3B1, ALDH3A2, ALDH3A1, ALDH3B2, ALDH9A1, ALDH7A1, ALDH1A3, ALDH2, ALDH1B1, LDHB, UEVLD, LDHC, LDHAL6A, LDHD, LDHAL6B, LDHA